784.27 (emmamglass/Bacterial_Pathogens_GENRE_Database): Arginine and proline metabolism
Organism: Orientia tsutsugamushi
7 reactions and 5 genes.
The model file names no subsystems; reactions are grouped by the subsystem or pathway that their identifiers have in BiGG, VMH, KEGG or MetaCyc, so a group may be only a fragment of its pathway.
The model names genes by KEGG entries, such as ott:OTT_0831. These are probably homologs, not this organism's own genes.

1. ACETYLGLUTKIN-RXN (rxn30332_c), EC 2.7.2.8
   N-Acetyl-L-glutamate + ATP ⇌ n-acetylglutamyl-phosphate + ADP  (cytosol)
   Genes: ott:OTT_0831

2. N-Acetylputrescine:oxygen (rxn31997_c), EC 1.4.3.4
   N-Acetylputrescine + H2O + O2 → N4-Acetylaminobutanal + NH3 + H2O2  (cytosol)
   Genes: halc:EY643_07630

3. 4-Guanidinobutanamide amidohydrolase (rxn38142_c), EC 3.5.1.4
   4-Guanidinobutanamide + H2O → 4-Guanidinobutanoate + NH3  (cytosol)
   Genes: lagg:B0E33_10030

4. L-erythro-4-Hydroxyglutamate:2-oxoglutarate aminotransferase (rxn32253_c), EC 2.6.1.1, 2.6.1.23
   (2S,4R)-2-amino-4-hydroxypentanedioate + 2-Oxoglutarate ⇌ (2R)-2-hydroxy-4-oxopentanedioate + L-Glutamate  (cytosol)
   Genes: ott:OTT_1170

5. ARGINASE-RXN (rxn30615_c), EC 3.5.3.1
   H2O + L-Arginine ⇌ Ornithine + Urea  (cytosol)

6. L-Ornithine Ammonia-Lyase (Cyclizing; L-Proline-Forming) (rxn00471_c), EC 4.3.1.12
   Ornithine → L-Proline + NH3  (cytosol)
   Genes: lib:E4T55_13080

7. rxn05776 (rxn05776_c), EC 3.4.11.5
   L-Proline → H2O  (cytosol)

Genes: ott:OTT_0831, halc:EY643_07630, lib:E4T55_13080, lagg:B0E33_10030, ott:OTT_1170